AGORA2 Streptococcus mutans TCI 85: Propanoate metabolism
Organism: Streptococcus mutans TCI 85
9 reactions and 16 genes.

1. 2-Hydroxybutyrate:NAD+ Oxidoreductase, EC 1.1.1.27
   2-Hydroxybutyrate + NAD+ ⇌ 2-Oxobutanoate + H+ + NADH  (cytosol)
   Genes: I6L88_RS03870 [WP_002262228.1] or K5G_RS0105050
   Rhea 36374; KEGG R01000; MetaNetX MNXR94796

2. 2-Oxobutanoate formate lyase, EC 2.3.1.54
   2-Oxobutanoate + CoA → Formate + Propanoyl-CoA  (cytosol)
   Genes: K5G_RS0102205 or K5G_RS0101790
   MetaNetX MNXR3938

3. Phosphate acetyltransferase, EC 2.3.1.8
   phosphate + Propanoyl-CoA → CoA + Propanoyl phosphate  (cytosol)
   Genes: K5G_RS0104720 or pta [WP_002267685.1]
   MetaNetX MNXR4501

4. Propionate kinase, EC 2.7.2.1
   ADP + Propanoyl phosphate ⇌ ATP + Propionate  (cytosol)
   Genes: I6L88_RS00060 [WP_002263443.1] or K5G_RS0108880 or WP_019322975.1 or K5G_RS0105915
   MetaNetX MNXR4375

5. S 2 Methyl 3 oxopropanoyl CoA pyruvate carboxyltransferase
   (S)-methylmalonyl-CoA(5-) + Pyruvate ⇌ Oxaloacetate + Propanoyl-CoA  (cytosol)
   Genes: K5G_RS0103870 or WP_019322959.1
   MetaNetX MNXR84576

6. Malonyl CoA pyruvate carboxytransferase
   Malonyl-CoA + Pyruvate ⇌ Acetyl-CoA + Oxaloacetate  (cytosol)
   Genes: K5G_RS0103870 or WP_019322959.1
   MetaNetX MNXR14578

7. Acetoacetyl Coenzyme A:Acetate Coa-Transferase, EC 6.2.1.16
   Acetoacetate + ATP + CoA → Acetoacetyl-CoA + AMP + Diphosphate  (cytosol)
   Genes: unknown gene and K5G_RS0106135
   Rhea 16120; KEGG R01357; MetaNetX MNXR95136

8. ATP:branched-chain-fatty-acid 1-phosphotransferase
   ATP + H+ + Isobutyrate, 2-Methylpropanoate ⇌ 2-Methylpropanoyl phosphate + ADP  (cytosol)
   Genes: WP_002264078.1

9. 3-Oxopropanoate:NADP+ oxidoreductase (decarboxylating, CoA-acetylating)
   CoA + 3-oxopropanoate + NADP+ ⇌ H+ + Malonyl-CoA + NADPH  (cytosol)
   Genes: I6L88_RS04405 [WP_002263802.1] or K5G_RS0104425
   MetaNetX MNXR8994